A KEGG organism pathway
Organism: Deinococcus aetherius (Prokaryotes > Bacteria > Deinococcota > Deinococcus)
The steps and any description are KEGG's general ones. This genome's genes are matched to them by orthology.
Only part of this genome's gene assignments is listed here.

## Reaction sequence 1
1) Pyruvate => (S)-2-Acetolactate. (S)-2-Acetolactate + CO2 <=> 2 Pyruvate (R00226, EC 2.2.1.6). Catalysed by acetolactate synthase I/II/III large subunit: DAETH_08110; acetolactate synthase I/III small subunit: ilvN (DAETH_08100).
2) (S)-2-Acetolactate <=> 3-Hydroxy-3-methyl-2-oxobutanoic acid (R05071, EC 1.1.1.86). Catalysed by ketol-acid reductoisomerase: ilvC (DAETH_08080).
3) 3-Hydroxy-3-methyl-2-oxobutanoic acid => (R)-2,3-Dihydroxy-3-methylbutanoate. (R)-2,3-Dihydroxy-3-methylbutanoate + NADP+ <=> 3-Hydroxy-3-methyl-2-oxobutanoic acid + NADPH + H+ (R04440, EC 1.1.1.86). Catalysed by ketol-acid reductoisomerase: ilvC.
Alternative to steps 2-3: (S)-2-Acetolactate => (R)-2,3-Dihydroxy-3-methylbutanoate. (R)-2,3-Dihydroxy-3-methylbutanoate + NADP+ <=> (S)-2-Acetolactate + NADPH + H+ (R04439, EC 1.1.1.86). Catalysed by ketol-acid reductoisomerase: ilvC.
4) (R)-2,3-Dihydroxy-3-methylbutanoate => 3-Methyl-2-oxobutanoic acid. (R)-2,3-Dihydroxy-3-methylbutanoate <=> 3-Methyl-2-oxobutanoic acid + H2O (R04441, EC 4.2.1.9). Catalysed by dihydroxy-acid dehydratase: ilvD (DAETH_14360).
5) 3-Methyl-2-oxobutanoic acid <=> L-Valine. L-Valine + 2-Oxoglutarate <=> 3-Methyl-2-oxobutanoic acid + L-Glutamate (R01214, EC 2.6.1.42). Catalysed by branched-chain amino acid aminotransferase: DAETH_42000.
6) New starting compound: 2-Oxobutanoate => (S)-2-Aceto-2-hydroxybutanoate. Pyruvate + 2-Oxobutanoate <=> (S)-2-Aceto-2-hydroxybutanoate + CO2 (R08648, EC 2.2.1.6). Catalysed by acetolactate synthase I/II/III large subunit: DAETH_08110; acetolactate synthase I/III small subunit: ilvN.
7) (S)-2-Aceto-2-hydroxybutanoate <=> (R)-3-Hydroxy-3-methyl-2-oxopentanoate (R05069, EC 1.1.1.86). Catalysed by ketol-acid reductoisomerase: ilvC.
8) (R)-3-Hydroxy-3-methyl-2-oxopentanoate => (R)-2,3-Dihydroxy-3-methylpentanoate. (R)-2,3-Dihydroxy-3-methylpentanoate + NADP+ <=> (R)-3-Hydroxy-3-methyl-2-oxopentanoate + NADPH + H+ (R05068, EC 1.1.1.86). Catalysed by ketol-acid reductoisomerase: ilvC.
9) (R)-2,3-Dihydroxy-3-methylpentanoate => (S)-3-Methyl-2-oxopentanoic acid. (R)-2,3-Dihydroxy-3-methylpentanoate <=> (S)-3-Methyl-2-oxopentanoic acid + H2O (R05070, EC 4.2.1.9). Catalysed by dihydroxy-acid dehydratase: ilvD.
10) (S)-3-Methyl-2-oxopentanoic acid <=> L-Isoleucine. L-Isoleucine + 2-Oxoglutarate <=> (S)-3-Methyl-2-oxopentanoic acid + L-Glutamate (R02199, EC 2.6.1.42). Catalysed by branched-chain amino acid aminotransferase: DAETH_42000.

## Reaction sequence 2
1) Oxaloacetate + Acetyl-CoA => Citrate. Citrate + CoA <=> Acetyl-CoA + H2O + Oxaloacetate (R00351, EC 2.3.3.1, 2.3.3.3, 2.3.3.5). Catalysed by citrate synthase: DAETH_04820, gltA (DAETH_20480); citrate (Re)-synthase: DAETH_04810.
2) Citrate => Isocitrate. Citrate <=> cis-Aconitate + H2O (R01325, EC 4.2.1.3). Catalysed by aconitate hydratase: acn (DAETH_09320). Then: Isocitrate <=> cis-Aconitate + H2O (R01900, EC 4.2.1.3). Catalysed by aconitate hydratase: acn. Alternatively: Citrate <=> Isocitrate (R01324, EC 4.2.1.3). Catalysed by aconitate hydratase: acn.
3) Isocitrate => 2-Oxoglutarate. Isocitrate + NADP+ <=> Oxalosuccinate + NADPH + H+ (R01899, EC 1.1.1.42). Catalysed by isocitrate dehydrogenase: DAETH_14670, leuB_2 (DAETH_26270). Then: Oxalosuccinate <=> 2-Oxoglutarate + CO2 (R00268, EC 1.1.1.42). Catalysed by isocitrate dehydrogenase: DAETH_14670, leuB_2. Alternatively: Isocitrate + NADP+ <=> 2-Oxoglutarate + CO2 + NADPH + H+ (R00267, EC 1.1.1.42). Catalysed by isocitrate dehydrogenase: DAETH_14670, leuB_2.

## Reaction sequence 3
1) L-2-Aminoadipate => LysW-gamma-L-alpha-aminoadipate. L-2-Aminoadipate + alpha-Aminoadipate carrier protein LysW + ATP <=> LysW-gamma-L-alpha-aminoadipate + ADP + Orthophosphate (R09775, EC 6.3.2.43). Catalysed by [lysine-biosynthesis-protein LysW]---L-2-aminoadipate ligase: DAETH_14790.
2) LysW-gamma-L-alpha-aminoadipate => LysW-gamma-L-alpha-aminoadipyl 6-phosphate. LysW-gamma-L-alpha-aminoadipate + ATP <=> LysW-gamma-L-alpha-aminoadipyl 6-phosphate + ADP (R09776, EC 2.7.2.17). Catalysed by [amino group carrier protein]-L-2-aminoadipate/L-glutamate 6-kinase: DAETH_14530.
3) LysW-gamma-L-alpha-aminoadipyl 6-phosphate => LysW-gamma-L-alpha-aminoadipate 6-semialdehyde. LysW-gamma-L-alpha-aminoadipyl 6-phosphate + NADPH + H+ <=> LysW-gamma-L-alpha-aminoadipate 6-semialdehyde + NADP+ + Orthophosphate (R09777, EC 1.2.1.103). Catalysed by [amino group carrier protein]-6-phospho-L-2-aminoadipate/5-phospho-L-glutamate reductase: argC1 (DAETH_16370).
4) LysW-gamma-L-alpha-aminoadipate 6-semialdehyde => LysW-gamma-L-lysine. LysW-gamma-L-alpha-aminoadipate 6-semialdehyde + L-Glutamate <=> LysW-gamma-L-lysine + 2-Oxoglutarate (R09778, EC 2.6.1.118). Catalysed by [amino-group carrier protein]-gamma-(L-lysyl/L-ornithyl)-L-glutamate aminotransferase: argD_2 (DAETH_22810).
5) LysW-gamma-L-lysine => L-Lysine. LysW-gamma-L-lysine + H2O <=> L-Lysine + alpha-Aminoadipate carrier protein LysW (R09779, EC 3.5.1.130). Catalysed by [amino group carrier protein]-lysine/ornithine hydrolase: lysK (DAETH_12030).

## Reaction sequence 4
1) 2-Oxoglutarate + Acetyl-CoA => (R)-2-Hydroxybutane-1,2,4-tricarboxylate. Acetyl-CoA + H2O + 2-Oxoglutarate <=> (R)-2-Hydroxybutane-1,2,4-tricarboxylate + CoA (R00271, EC 2.3.3.14). Catalysed by homocitrate synthase: DAETH_17180.
2) (R)-2-Hydroxybutane-1,2,4-tricarboxylate => (Z)-But-1-ene-1,2,4-tricarboxylate. (R)-2-Hydroxybutane-1,2,4-tricarboxylate <=> (Z)-But-1-ene-1,2,4-tricarboxylate + H2O (R03444, EC 4.2.1.114). Catalysed by methanogen homoaconitase large subunit: leuC1 (DAETH_14730); methanogen homoaconitase small subunit: leuD1 (DAETH_14760).
3) (Z)-But-1-ene-1,2,4-tricarboxylate => Homoisocitrate. Homoisocitrate <=> (Z)-But-1-ene-1,2,4-tricarboxylate + H2O (R04371, EC 4.2.1.114). Catalysed by methanogen homoaconitase large subunit: leuC1; methanogen homoaconitase small subunit: leuD1.
Alternative to steps 2-3: (R)-2-Hydroxybutane-1,2,4-tricarboxylate <=> Homoisocitrate (R09720, EC 4.2.1.114). Catalysed by methanogen homoaconitase large subunit: leuC1; methanogen homoaconitase small subunit: leuD1.
4) Homoisocitrate => 2-Oxoadipate. Homoisocitrate + NAD+ <=> 2-Oxoadipate + CO2 + NADH + H+ (R01934, EC 1.1.1.87). Catalysed by homoisocitrate dehydrogenase: DAETH_21930.

## Reaction sequence 5
1) 3-Methyl-2-oxobutanoic acid + Acetyl-CoA => alpha-Isopropylmalate. alpha-Isopropylmalate + CoA <=> Acetyl-CoA + 3-Methyl-2-oxobutanoic acid + H2O (R01213, EC 2.3.3.13). Catalysed by 2-isopropylmalate synthase: leuA (DAETH_08040).
2) alpha-Isopropylmalate => (2R,3S)-3-Isopropylmalate. alpha-Isopropylmalate <=> 2-Isopropylmaleate + H2O (R03968, EC 4.2.1.33). Catalysed by 3-isopropylmalate/(R)-2-methylmalate dehydratase large subunit: leuC2 (DAETH_13250); 3-isopropylmalate/(R)-2-methylmalate dehydratase small subunit: leuD2 (DAETH_13280). Then: (2R,3S)-3-Isopropylmalate <=> 2-Isopropylmaleate + H2O (R04001, EC 4.2.1.33). Catalysed by 3-isopropylmalate/(R)-2-methylmalate dehydratase large subunit: leuC2; 3-isopropylmalate/(R)-2-methylmalate dehydratase small subunit: leuD2.
3) (2R,3S)-3-Isopropylmalate => 4-Methyl-2-oxopentanoate. (2R,3S)-3-Isopropylmalate + NAD+ <=> (2S)-2-Isopropyl-3-oxosuccinate + NADH + H+ (R04426, EC 1.1.1.85). Catalysed by 3-isopropylmalate dehydrogenase: leuB_1 (DAETH_13290). Then: 4-Methyl-2-oxopentanoate + CO2 <=> (2S)-2-Isopropyl-3-oxosuccinate (R01652). Non-enzymatic.

## Reaction sequence 6 (genes listed for only part of it)
1) L-Glutamate => N-Acetyl-L-glutamate. Acetyl-CoA + L-Glutamate <=> CoA + N-Acetyl-L-glutamate (R00259, EC 2.3.1.1). Catalysed by amino-acid N-acetyltransferase: DAETH_27120; glutamate N-acetyltransferase / amino-acid N-acetyltransferase: argJ (DAETH_19920).
2) N-Acetyl-L-glutamate => N-Acetyl-L-glutamate 5-phosphate. ATP + N-Acetyl-L-glutamate <=> ADP + N-Acetyl-L-glutamate 5-phosphate (R02649, EC 2.7.2.8). Catalysed by acetylglutamate kinase: argB (DAETH_31040).
3) N-Acetyl-L-glutamate 5-phosphate => N-Acetyl-L-glutamate 5-semialdehyde. N-Acetyl-L-glutamate 5-semialdehyde + Orthophosphate + NADP+ <=> N-Acetyl-L-glutamate 5-phosphate + NADPH + H+ (R03443, EC 1.2.1.38). Catalysed by N-acetyl-gamma-glutamyl-phosphate reductase: argC2 (DAETH_25120).
4) N-Acetyl-L-glutamate 5-semialdehyde => N-Acetylornithine. Reaction R02283.
5) N-Acetylornithine => L-Ornithine. N-Acetylornithine + L-Glutamate <=> L-Ornithine + N-Acetyl-L-glutamate (R02282, EC 2.3.1.35). Catalysed by glutamate N-acetyltransferase / amino-acid N-acetyltransferase: argJ.

## Reaction sequence 7 (genes listed for only part of it)
1) L-Glutamate => LysW-L-glutamate. Reaction R10929.
2) LysW-L-glutamate => LysW-L-glutamyl 5-phosphate. LysW-L-glutamate + ATP <=> LysW-L-glutamyl 5-phosphate + ADP (R10930, EC 2.7.2.19). Catalysed by [amino group carrier protein]-L-2-aminoadipate/L-glutamate 6-kinase: DAETH_14530.
3) LysW-L-glutamyl 5-phosphate => LysW-L-glutamate 5-semialdehyde. LysW-L-glutamyl 5-phosphate + NADPH + H+ <=> LysW-L-glutamate 5-semialdehyde + NADP+ + Orthophosphate (R10931, EC 1.2.1.106). Catalysed by [amino group carrier protein]-6-phospho-L-2-aminoadipate/5-phospho-L-glutamate reductase: argC1.
4) LysW-L-glutamate 5-semialdehyde => LysW-L-ornithine. LysW-L-glutamate 5-semialdehyde + L-Glutamate <=> LysW-L-ornithine + 2-Oxoglutarate (R10932, EC 2.6.1.-). Catalysed by [amino-group carrier protein]-gamma-(L-lysyl/L-ornithyl)-L-glutamate aminotransferase: argD_2.
5) LysW-L-ornithine => L-Ornithine. LysW-L-ornithine + H2O <=> L-Ornithine + alpha-Aminoadipate carrier protein LysW (R10933, EC 3.5.1.132). Catalysed by [amino group carrier protein]-lysine/ornithine hydrolase: lysK.

## Reaction sequence 8 (genes listed for only part of it)
1) Pyruvate => (R)-2-Methylmalate. Reaction R07399.
2) (R)-2-Methylmalate => 2-Methylmaleate. (R)-2-Methylmalate <=> 2-Methylmaleate + H2O (R03896, EC 4.2.1.35). Catalysed by 3-isopropylmalate/(R)-2-methylmalate dehydratase large subunit: leuC2; 3-isopropylmalate/(R)-2-methylmalate dehydratase small subunit: leuD2.
3) 2-Methylmaleate => D-erythro-3-Methylmalate. 2-Methylmaleate + H2O <=> D-erythro-3-Methylmalate (R03898, EC 4.2.1.35). Catalysed by 3-isopropylmalate/(R)-2-methylmalate dehydratase large subunit: leuC2; 3-isopropylmalate/(R)-2-methylmalate dehydratase small subunit: leuD2.
4) D-erythro-3-Methylmalate => 2-Oxobutanoate. 2-Oxobutanoate + CO2 + NADH + H+ <=> D-erythro-3-Methylmalate + NAD+ (R00994, EC 1.1.1.85). Catalysed by 3-isopropylmalate dehydrogenase: leuB_1.

## Further reactions
(R)-(Homo)2-citrate => cis-(Homo)2-aconitate. (R)-(Homo)2-citrate <=> cis-(Homo)2-aconitate + H2O (R10392, EC 4.2.1.114). Catalysed by methanogen homoaconitase large subunit: leuC1; methanogen homoaconitase small subunit: leuD1.
cis-(Homo)2-aconitate => (-)-threo-Iso(homo)2-citrate. cis-(Homo)2-aconitate + H2O <=> (-)-threo-Iso(homo)2-citrate (R10393, EC 4.2.1.114). Catalysed by methanogen homoaconitase large subunit: leuC1; methanogen homoaconitase small subunit: leuD1.
(R)-(Homo)2-citrate <=> (-)-threo-Iso(homo)2-citrate (R10391, EC 4.2.1.114). Catalysed by methanogen homoaconitase large subunit: leuC1; methanogen homoaconitase small subunit: leuD1.
(R)-(Homo)3-citrate => cis-(Homo)3-aconitate. (R)-(Homo)3-citrate <=> cis-(Homo)3-aconitate + H2O (R10395, EC 4.2.1.114). Catalysed by methanogen homoaconitase large subunit: leuC1; methanogen homoaconitase small subunit: leuD1.
cis-(Homo)3-aconitate => (-)-threo-Iso(homo)3-citrate. cis-(Homo)3-aconitate + H2O <=> (-)-threo-Iso(homo)3-citrate (R10396, EC 4.2.1.114). Catalysed by methanogen homoaconitase large subunit: leuC1; methanogen homoaconitase small subunit: leuD1.
(R)-(Homo)3-citrate <=> (-)-threo-Iso(homo)3-citrate (R10394, EC 4.2.1.114). Catalysed by methanogen homoaconitase large subunit: leuC1; methanogen homoaconitase small subunit: leuD1.
L-Aspartate => 4-Phospho-L-aspartate. ATP + L-Aspartate <=> ADP + 4-Phospho-L-aspartate (R00480, EC 2.7.2.4). Catalysed by aspartate kinase: DAETH_15710.
4-Phospho-L-aspartate => L-Aspartate 4-semialdehyde. L-Aspartate 4-semialdehyde + Orthophosphate + NADP+ <=> 4-Phospho-L-aspartate + NADPH + H+ (R02291, EC 1.2.1.11). Catalysed by aspartate-semialdehyde dehydrogenase: asd (DAETH_29420), DAETH_44690.
Links 2-Oxoglutarate + L-Phenylalanine and L-Glutamate + Phenylpyruvate. L-Phenylalanine + 2-Oxoglutarate <=> Phenylpyruvate + L-Glutamate (R00694, EC 2.6.1.1). Catalysed by aspartate aminotransferase: DAETH_07230.
Links 2-Oxoglutarate + L-Tyrosine and L-Glutamate + 3-(4-Hydroxyphenyl)pyruvate. L-Tyrosine + 2-Oxoglutarate <=> 3-(4-Hydroxyphenyl)pyruvate + L-Glutamate (R00734, EC 2.6.1.1). Catalysed by aspartate aminotransferase: DAETH_07230.
2-Oxoglutarate => Succinyl-CoA. 2-Oxoglutarate + CoA + NAD+ <=> Succinyl-CoA + CO2 + NADH + H+ (R08549, EC 1.2.1.105). Catalysed by 2-oxoglutarate dehydrogenase E1 component: sucA (DAETH_30560); dihydrolipoyl dehydrogenase: DAETH_01060, DAETH_03290; 2-oxoglutarate dehydrogenase E2 component (dihydrolipoamide succinyltransferase): DAETH_30570.
Homoisocitrate => Oxaloglutarate. Homoisocitrate + NAD+ <=> Oxaloglutarate + NADH + H+ (R04862, EC 1.1.1.87). Catalysed by homoisocitrate dehydrogenase: DAETH_21930.
Oxaloglutarate => 2-Oxoadipate. Oxaloglutarate <=> 2-Oxoadipate + CO2 (R01936, EC 1.1.1.87). Catalysed by homoisocitrate dehydrogenase: DAETH_21930.
2-Oxoadipate => Glutaryl-CoA. 2-Oxoadipate + CoA + NAD+ <=> Glutaryl-CoA + CO2 + NADH + H+ (R01933, EC 1.2.1.-). Catalysed by dihydrolipoyl dehydrogenase: DAETH_01060, DAETH_03290; 2-oxoglutarate dehydrogenase E2 component (dihydrolipoamide succinyltransferase): DAETH_30570.
Pyruvate => Acetyl-CoA. Pyruvate + CoA + NAD+ <=> Acetyl-CoA + CO2 + NADH + H+ (R00209, EC 1.2.1.104). Catalysed by pyruvate dehydrogenase E1 component subunit alpha: DAETH_20610; pyruvate dehydrogenase E1 component subunit beta: DAETH_20620; pyruvate dehydrogenase E1 component: DAETH_03540; dihydrolipoyl dehydrogenase: DAETH_01060, DAETH_03290; pyruvate dehydrogenase E2 component (dihydrolipoyllysine-residue acetyltransferase): DAETH_03550.
3-Methyl-2-oxobutanoic acid => 2-Methylpropanoyl-CoA. 3-Methyl-2-oxobutanoic acid + CoA + NAD+ <=> 2-Methylpropanoyl-CoA + CO2 + NADH + H+ (R01210, EC 1.2.1.25). Catalysed by 2-oxoisovalerate dehydrogenase E1 component subunit alpha: DAETH_32230; 2-oxoisovalerate dehydrogenase E1 component subunit beta: DAETH_32240; dihydrolipoyl dehydrogenase: DAETH_01060, DAETH_03290; 2-oxoisovalerate dehydrogenase E2 component (dihydrolipoyl transacylase): DAETH_32260.
2-Oxobutanoate <=> (S)-2-Aminobutanoate. (S)-2-Aminobutanoate + 2-Oxoglutarate <=> 2-Oxobutanoate + L-Glutamate (R10991, EC 2.6.1.42). Catalysed by branched-chain amino acid aminotransferase: DAETH_42000.
(S)-3-Methyl-2-oxopentanoic acid => (S)-2-Methylbutanoyl-CoA. (S)-3-Methyl-2-oxopentanoic acid + CoA + NAD+ <=> (S)-2-Methylbutanoyl-CoA + CO2 + NADH + H+ (R03171, EC 1.2.1.25). Catalysed by 2-oxoisovalerate dehydrogenase E1 component subunit alpha: DAETH_32230; 2-oxoisovalerate dehydrogenase E1 component subunit beta: DAETH_32240; dihydrolipoyl dehydrogenase: DAETH_01060, DAETH_03290; 2-oxoisovalerate dehydrogenase E2 component (dihydrolipoyl transacylase): DAETH_32260.
Oxaloacetate <=> L-Aspartate. L-Aspartate + 2-Oxoglutarate <=> Oxaloacetate + L-Glutamate (R00355, EC 2.6.1.1). Catalysed by aspartate aminotransferase: DAETH_07230.
alpha-Isopropylmalate => (2R,3S)-3-Isopropylmalate. (2R,3S)-3-Isopropylmalate <=> alpha-Isopropylmalate (R10170, EC 4.2.1.33). Catalysed by 3-isopropylmalate/(R)-2-methylmalate dehydratase large subunit: leuC2; 3-isopropylmalate/(R)-2-methylmalate dehydratase small subunit: leuD2.
(2R,3S)-3-Isopropylmalate => 4-Methyl-2-oxopentanoate. (2R,3S)-3-Isopropylmalate + NAD+ <=> 4-Methyl-2-oxopentanoate + CO2 + NADH + H+ (R10052, EC 1.1.1.85). Catalysed by 3-isopropylmalate dehydrogenase: leuB_1.
4-Methyl-2-oxopentanoate <=> L-Leucine. L-Leucine + 2-Oxoglutarate <=> 4-Methyl-2-oxopentanoate + L-Glutamate (R01090, EC 2.6.1.42). Catalysed by branched-chain amino acid aminotransferase: DAETH_42000.
4-Methyl-2-oxopentanoate => 3-Methylbutanoyl-CoA. 4-Methyl-2-oxopentanoate + CoA + NAD+ <=> 3-Methylbutanoyl-CoA + CO2 + NADH + H+ (R01651, EC 1.2.1.25). Catalysed by 2-oxoisovalerate dehydrogenase E1 component subunit alpha: DAETH_32230; 2-oxoisovalerate dehydrogenase E1 component subunit beta: DAETH_32240; dihydrolipoyl dehydrogenase: DAETH_01060, DAETH_03290; 2-oxoisovalerate dehydrogenase E2 component (dihydrolipoyl transacylase): DAETH_32260.
L-Alanine <=> Pyruvate. L-Alanine + Glyoxylate <=> Pyruvate + Glycine (R00369, EC 2.6.1.44). Catalysed by alanine-glyoxylate transaminase / serine-glyoxylate transaminase / serine-pyruvate transaminase: DAETH_15920.
2-(2'-Methylthio)ethylmalic acid <=> 3-(2'-Methylthio)ethylmalic acid (R08620, EC 4.2.1.170). Catalysed by 3-isopropylmalate/(R)-2-methylmalate dehydratase large subunit: leuC2.
Links 2-Oxo-5-methylthiopentanoic acid and Homomethionine. 2-Oxo-5-methylthiopentanoic acid + L-Amino acid <=> Homomethionine + 2-Oxo acid (R08622, EC 2.6.1.-). Catalysed by branched-chain amino acid aminotransferase: DAETH_42000.
2-(3'-Methylthio)propylmalic acid <=> 3-(3'-Methylthio)propylmalic acid (R08624, EC 4.2.1.170). Catalysed by 3-isopropylmalate/(R)-2-methylmalate dehydratase large subunit: leuC2.
Links 2-Oxo-6-methylthiohexanoic acid and Dihomomethionine. 2-Oxo-6-methylthiohexanoic acid + L-Amino acid <=> Dihomomethionine + 2-Oxo acid (R08626, EC 2.6.1.-). Catalysed by branched-chain amino acid aminotransferase: DAETH_42000.
2-(4'-Methylthio)butylmalic acid <=> 3-(4'-Methylthio)butylmalic acid (R08628, EC 4.2.1.170). Catalysed by 3-isopropylmalate/(R)-2-methylmalate dehydratase large subunit: leuC2.
2-(5'-Methylthio)pentylmalic acid <=> 3-(5'-Methylthio)pentylmalic acid (R08634, EC 4.2.1.170). Catalysed by 3-isopropylmalate/(R)-2-methylmalate dehydratase large subunit: leuC2.
2-(6'-Methylthio)hexylmalic acid <=> 3-(6'-Methylthio)hexylmalic acid (R08641, EC 4.2.1.170). Catalysed by 3-isopropylmalate/(R)-2-methylmalate dehydratase large subunit: leuC2.
2-(7'-Methylthio)heptylmalic acid <=> 3-(7'-Methylthio)heptylmalic acid (R08645, EC 4.2.1.170). Catalysed by 3-isopropylmalate/(R)-2-methylmalate dehydratase large subunit: leuC2.

The pathway described above: 2-Oxocarboxylic acid metabolism - Deinococcus aetherius
KEGG pathway dah01210
Class: Pathway map

2-Oxocarboxylic acids, also called 2-oxo acids and alpha-keto acids, are the most elementary set of metabolites that includes pyruvate (2-oxopropanoate), 2-oxobutanoate, oxaloacetate (2-oxosuccinate) and 2-oxoglutarate. This diagram illustrates the architecture of chain extension and modification reaction modules for 2-oxocarboxylic acids. The chain extension module RM001 is a tricarboxylic pathway where acetyl-CoA derived carbon is used to extend the chain length by one. The chain modification modules RM002 (including RM032) and RM033, together with a reductive amination step (RC00006 or RC00036), generate basic and branched-chain amino acids, respectively. The modification module RM030 is used in the biosynthesis of glucosinolates, a class of plant secondary metabolites, for conversion to oxime followed by addition of thio-glucose moiety. Furthermore, the chain extension from 2-oxoadipate to 2-oxosuberate is followed by coenzyme B biosynthesis in methonogenic archaea.

## Modules complete in this genome
Valine/isoleucine biosynthesis, pyruvate => valine / 2-oxobutanoate => isoleucine (M00019)
Lysine biosynthesis, mediated by LysW, 2-aminoadipate => lysine (M00031)
Citrate cycle, first carbon oxidation, oxaloacetate => 2-oxoglutarate (M00010)
Citrate cycle, second carbon oxidation, 2-oxoglutarate => oxaloacetate (M00011)
Lysine biosynthesis, 2-oxoglutarate => 2-oxoadipate (M00433)
Leucine biosynthesis, 2-oxoisovalerate => 2-oxoisocaproate (M00432)
Pyruvate oxidation, pyruvate => acetyl-CoA (M00307)
